long chain fatty acid ester synthesis (engineered) in an organism or community that the file does not name
Subsystem of PC (cumbof/muODE), a genome-scale metabolic model of an organism or community that the file does not name. It holds 34 reactions and 3 genes.

1. pyruvate:thiamin diphosphate acetaldehydetransferase (decarboxylating) (rxn00011_c0), EC 2.2.1.6
   Pyruvate + H+ + TPP -> CO2 + 2-Hydroxyethyl-ThPP  (cytosol)
   Genes: CP102288_1_1406

2. Butanoate:CoA ligase (AMP-forming) (rxn00873_c0), EC 6.2.1.2, 6.2.1.3
   ATP + CoA + Butyrate -> H+ + AMP + PPi + Butyryl-CoA  (cytosol)
   Genes: CP102288_1_2608 or CP102288_1_2674

3. Palmitate:CoA ligase (AMP-forming) (rxn00947_c0), EC 6.2.1.2, 6.2.1.3
   ATP + CoA + Palmitate -> H+ + AMP + PPi + Palmitoyl-CoA  (cytosol)
   Genes: CP102288_1_2608 or CP102288_1_2674

4. FACOAL140(ISO) (rxn05247_c0), EC 6.2.1.2, 6.2.1.3
   ATP + CoA + fa1 -> AMP + PPi + fa1coa  (cytosol)
   Genes: CP102288_1_2608 or CP102288_1_2674

5. FACOAL150(anteiso) (rxn05248_c0), EC 6.2.1.2, 6.2.1.3
   ATP + CoA + fa4 -> AMP + PPi + fa4coa  (cytosol)
   Genes: CP102288_1_2608 or CP102288_1_2674

6. FACOAL150(ISO) (rxn05249_c0), EC 6.2.1.2, 6.2.1.3
   ATP + CoA + fa3 -> AMP + PPi + fa3coa  (cytosol)
   Genes: CP102288_1_2608 or CP102288_1_2674

7. FACOAL160(ISO) (rxn05250_c0), EC 6.2.1.2, 6.2.1.3
   ATP + CoA + fa6 -> AMP + PPi + fa6coa  (cytosol)
   Genes: CP102288_1_2608 or CP102288_1_2674

8. FACOAL170(anteiso) (rxn05251_c0), EC 6.2.1.2, 6.2.1.3
   ATP + CoA + fa12 -> AMP + PPi + fa12coa  (cytosol)
   Genes: CP102288_1_2608 or CP102288_1_2674

9. FACOAL170(ISO) (rxn05252_c0), EC 6.2.1.2, 6.2.1.3
   ATP + CoA + fa11 -> AMP + PPi + fa11coa  (cytosol)
   Genes: CP102288_1_2608 or CP102288_1_2674

10. acyl-coenzyme A ligase (rxn05736_c0), EC 6.2.1.2, 6.2.1.3
   ATP + CoA + Myristic acid -> H+ + AMP + PPi + Myristoyl-CoA  (cytosol)
   Genes: CP102288_1_2608 or CP102288_1_2674

11. fatty-acid-CoA ligase (decanoate transport via vectoral Co-A coupling) (rxn08448_c0), EC 6.2.1.2, 6.2.1.3
   ATP [cytosol] + CoA [cytosol] + H+ [extracellular space] + Decanoate [extracellular space] -> 2 H+ [cytosol] + AMP [cytosol] + PPi [cytosol] + Decanoyl-CoA [cytosol]
   Genes: CP102288_1_2608 or CP102288_1_2674

12. fatty-acid-CoA ligase (dodecanoate transport via vectoral Co-A coupling) (rxn08449_c0), EC 6.2.1.2, 6.2.1.3
   ATP [cytosol] + CoA [cytosol] + H+ [extracellular space] + ddca [extracellular space] -> 2 H+ [cytosol] + AMP [cytosol] + PPi [cytosol] + Lauroyl-CoA [cytosol]
   Genes: CP102288_1_2608 or CP102288_1_2674

13. fatty-acid-CoA ligase (tetradecanoate transport via vectoral Co-A coupling) (rxn08450_c0), EC 6.2.1.2, 6.2.1.3
   ATP [cytosol] + CoA [cytosol] + H+ [extracellular space] + Myristic acid [extracellular space] -> 2 H+ [cytosol] + AMP [cytosol] + PPi [cytosol] + Myristoyl-CoA [cytosol]
   Genes: CP102288_1_2608 or CP102288_1_2674

14. fatty-acid-CoA ligase (tetradecenoate transport via vectoral Co-A coupling) (rxn08451_c0), EC 6.2.1.2, 6.2.1.3
   ATP [cytosol] + CoA [cytosol] + H+ [extracellular space] + tetradecenoate [extracellular space] -> H+ [cytosol] + AMP [cytosol] + PPi [cytosol] + Tetradecenoyl-CoA [cytosol]
   Genes: CP102288_1_2608 or CP102288_1_2674

15. fatty-acid-CoA ligase (hexadecanoate transport via vectoral Co-A coupling) (rxn08452_c0), EC 6.2.1.2, 6.2.1.3
   ATP [cytosol] + CoA [cytosol] + H+ [extracellular space] + Palmitate [extracellular space] -> 2 H+ [cytosol] + AMP [cytosol] + PPi [cytosol] + Palmitoyl-CoA [cytosol]
   Genes: CP102288_1_2608 or CP102288_1_2674

16. fatty-acid-CoA ligase (hexadecenoate transport via vectoral Co-A coupling) (rxn08453_c0), EC 6.2.1.2, 6.2.1.3
   ATP [cytosol] + CoA [cytosol] + H+ [extracellular space] + hexadecenoate [extracellular space] -> H+ [cytosol] + AMP [cytosol] + PPi [cytosol] + Hexadecenoyl-CoA [cytosol]
   Genes: CP102288_1_2608 or CP102288_1_2674

17. fatty-acid-CoA ligase (octadecanoate transport via vectoral Co-A coupling) (rxn08454_c0), EC 6.2.1.2, 6.2.1.3
   ATP [cytosol] + CoA [cytosol] + H+ [extracellular space] + ocdca [extracellular space] -> 2 H+ [cytosol] + AMP [cytosol] + PPi [cytosol] + strcoa [cytosol]
   Genes: CP102288_1_2608 or CP102288_1_2674

18. fatty-acid-CoA ligase (octadecenoate transport via vectoral Co-A coupling) (rxn08455_c0), EC 6.2.1.2, 6.2.1.3
   ATP [cytosol] + CoA [cytosol] + H+ [extracellular space] + octadecenoate [extracellular space] -> H+ [cytosol] + AMP [cytosol] + PPi [cytosol] + Octadecenoyl-CoA [cytosol]
   Genes: CP102288_1_2608 or CP102288_1_2674

19. fatty-acid-CoA ligase (hexanoate transport via vectoral Co-A coupling) (rxn08456_c0), EC 6.2.1.2, 6.2.1.3
   ATP [cytosol] + CoA [cytosol] + H+ [extracellular space] + Hexanoate [extracellular space] -> 2 H+ [cytosol] + AMP [cytosol] + PPi [cytosol] + Hexanoyl-CoA [cytosol]
   Genes: CP102288_1_2608 or CP102288_1_2674

20. fatty-acid-CoA ligase (octanoate transport via vectoral Co-A coupling) (rxn08457_c0), EC 6.2.1.2, 6.2.1.3
   ATP [cytosol] + CoA [cytosol] + H+ [extracellular space] + octanoate [extracellular space] -> 2 H+ [cytosol] + AMP [cytosol] + PPi [cytosol] + Octanoyl-CoA [cytosol]
   Genes: CP102288_1_2608 or CP102288_1_2674

21. octanoyl-CoA ligase (rxn09444_c0), EC 6.2.1.2, 6.2.1.3
   ATP + CoA + octanoate -> H+ + AMP + PPi + Octanoyl-CoA  (cytosol)
   Genes: CP102288_1_2608 or CP102288_1_2674

22. fatty-acid--CoA ligase (octadecynoate) (rxn09447_c0), EC 6.2.1.2, 6.2.1.3
   ATP + CoA + octadecynoate -> AMP + PPi + Octadecynoyl-CoA  (cytosol)
   Genes: CP102288_1_2608 or CP102288_1_2674

23. acyl-coenzyme A ligase (rxn09449_c0), EC 6.2.1.2, 6.2.1.3
   ATP + CoA + ocdca -> H+ + AMP + PPi + strcoa  (cytosol)
   Genes: CP102288_1_2608 or CP102288_1_2674

24. acyl-coenzyme A ligase (rxn09452_c0), EC 6.2.1.2, 6.2.1.3
   ATP + CoA + ddca -> H+ + AMP + PPi + Lauroyl-CoA  (cytosol)
   Genes: CP102288_1_2608 or CP102288_1_2674

25. fatty-acid--CoA ligase (decanoate), peroxisomal (rxn09453_c0), EC 6.2.1.2, 6.2.1.3
   ATP + CoA + Decanoate -> H+ + AMP + PPi + Decanoyl-CoA  (cytosol)
   Genes: CP102288_1_2608 or CP102288_1_2674

26. fatty-acid--CoA ligase (Iso-C16:1) (rxn10019_c0), EC 6.2.1.2, 6.2.1.3
   ATP + CoA + Fatty acid (Iso-C16:1) <-> H+ + AMP + PPi + Iso-C16:1 CoA  (cytosol)
   Genes: CP102288_1_2608 or CP102288_1_2674

27. fatty-acid--CoA ligase (anteiso-C17:1) (rxn10020_c0), EC 6.2.1.2, 6.2.1.3
   ATP + CoA + Fatty acid (Anteiso-C17:1) <-> H+ + AMP + PPi + Anteiso-C17:1 CoA  (cytosol)
   Genes: CP102288_1_2608 or CP102288_1_2674

28. fatty-acid--CoA ligase (Iso-C17:1) (rxn10021_c0), EC 6.2.1.2, 6.2.1.3
   ATP + CoA + Fatty acid (Iso-C17:1) <-> H+ + AMP + PPi + Iso-C17:1 CoA  (cytosol)
   Genes: CP102288_1_2608 or CP102288_1_2674

29. fatty-acid--CoA ligase (Iso-C14:0) (rxn10404_c0), EC 6.2.1.2, 6.2.1.3
   ATP + CoA + fa1 -> AMP + PPi + Iso-C14:0 CoA  (cytosol)
   Genes: CP102288_1_2608 or CP102288_1_2674

30. fatty-acid--CoA ligase (anteiso-C15:0) (rxn10405_c0), EC 6.2.1.2, 6.2.1.3
   ATP + CoA + fa4 -> AMP + PPi + Anteiso-C15:0 CoA  (cytosol)
   Genes: CP102288_1_2608 or CP102288_1_2674

31. fatty-acid--CoA ligase (Iso-C15:0) (rxn10406_c0), EC 6.2.1.2, 6.2.1.3
   ATP + CoA + fa3 -> AMP + PPi + Iso-C15:0 CoA  (cytosol)
   Genes: CP102288_1_2608 or CP102288_1_2674

32. fatty-acid--CoA ligase (Iso-C16:0) (rxn10407_c0), EC 6.2.1.2, 6.2.1.3
   ATP + CoA + fa6 -> AMP + PPi + Iso-C16:0 CoA  (cytosol)
   Genes: CP102288_1_2608 or CP102288_1_2674

33. fatty-acid--CoA ligase (Iso-C17:0) (rxn10409_c0), EC 6.2.1.2, 6.2.1.3
   ATP + CoA + fa11 -> AMP + PPi + Iso-C17:0 CoA  (cytosol)
   Genes: CP102288_1_2608 or CP102288_1_2674

34. acyl coa transferase (c18:1(c9)) (rxn12282_c0), EC 6.2.1.2, 6.2.1.3
   ATP + CoA + Oleate -> H+ + AMP + PPi + cis-octadec-9-enoyl-coa  (cytosol)
   Genes: CP102288_1_2608 or CP102288_1_2674

Genes: CP102288_1_1406, CP102288_1_2608, CP102288_1_2674